glyphosate degradation III in an organism or community that the file does not name
Subsystem of Generated from BioCyc Pathway/Genome Database (bernardnguyen/RetSynth), a genome-scale metabolic model of an organism or community that the file does not name. It holds 3 reactions and 3 genes.

- glyphosate + ATP → alpha-D-ribose-1-[N-(phosphonomethyl)glycine]-5-triphosphate + adenine in the CCO-CYTOSOL. RXN-17957 (EC 2.7.8.37), encoded by RB1453.
- alpha-D-ribose-1-[N-(phosphonomethyl)glycine]-5-triphosphate + H2O → alpha-D-ribose-1-[N-(phosphonomethyl)glycine]-5-phosphate + diphosphate + H+ in the CCO-CYTOSOL. RXN-17958 (EC 3.6.1.63), encoded by SM_b21171.
- alpha-D-ribose-1-[N-(phosphonomethyl)glycine]-5-phosphate + S-adenosyl-L-methionine + a reduced electron acceptor → 5-phospho-alpha-D-ribose 1,2-cyclic phosphate + sarcosine + 5'-deoxyadenosine + L-methionine + an oxidized electron acceptor in the CCO-CYTOSOL. RXN-17959 (EC 4.7.1.1), encoded by RB1454.